GFM_MEintmetabat3119_SEED_model (celawson87/reverseEcology): genome-scale metabolic model of an organism or community that the file does not name
File MEint3119.xml in the GitHub repository celawson87/reverseEcology.

The model has 565 reactions, 750 metabolites and 340 genes. Metabolites by compartment: cytosol_0 654, extracellular_0 96.
The model file names no subsystems; reactions are grouped by the subsystem or pathway that their identifiers have in BiGG, VMH, KEGG or MetaCyc, so a group may be only a fragment of its pathway.

Subsystems (reactions, genes):
- Reactions with no subsystem: 162, 103
- Transport: 51, 49
- Exchange and demand reactions: 48, 0
- Fatty acid biosynthesis: 24, 11
- Purine metabolism: 20, 18
- Glycolysis / Gluconeogenesis: 14, 19
- Valine, leucine and isoleucine degradation: 14, 6
- Arginine and proline metabolism: 14, 12
- Phenylalanine, tyrosine and tryptophan biosynthesis: 13, 10
- Fatty acid elongation: 12, 2
- Citrate cycle (TCA cycle): 11, 8
- Histidine metabolism: 11, 11
- Glycine, serine and threonine metabolism: 11, 11
- Pyrimidine metabolism: 11, 14
- Pantothenate and CoA biosynthesis: 10, 9
- Valine, leucine and isoleucine biosynthesis: 9, 6
- Terpenoid backbone biosynthesis: 8, 6
- Folate biosynthesis: 8, 4
- Alanine, aspartate and glutamate metabolism: 7, 9
- Ubiquinone and other terpenoid-quinone biosynthesis: 7, 7
- Vitamin B6 metabolism: 7, 6
- Pentose phosphate pathway: 6, 8
- Pyruvate metabolism: 6, 7
- Peptidoglycan biosynthesis: 6, 5
- Pentose and glucuronate interconversions: 5, 7
- Nicotinate and nicotinamide metabolism: 5, 5
- Lysine biosynthesis: 5, 4
- Amino sugar and nucleotide sugar metabolism: 4, 3
- One carbon pool by folate: 4, 2
- Fructose and mannose metabolism: 4, 4
- Cysteine and methionine metabolism: 4, 4
- Carotenoid biosynthesis: 3, 1
- Propanoate metabolism: 3, 1
- Lysine degradation: 2, 1
- Streptomycin biosynthesis: 2, 2
- Methane metabolism: 2, 2
- D-Glutamine and D-glutamate metabolism: 2, 2
- D-Alanine metabolism: 2, 2
- Inositol phosphate metabolism: 2, 1
- Glycerophospholipid metabolism: 2, 1
- Glycerolipid metabolism: 2, 3
- Fatty Acid Degradation: 2, 2
- Glyoxylate and dicarboxylate metabolism: 2, 2
- superpathway of chorismate metabolism: 1, 1
- beta-Alanine metabolism: 1, 1
- catechol degradation to beta-ketoadipate: 1, 1
- Glutathione metabolism: 1, 3
- Carbon fixation in photosynthetic organisms: 1, 1
- ATP biosynthesis: 1, 4
- sedoheptulose bisphosphate bypass: 1, 1
- Galactose metabolism: 1, 1
- Benzoate degradation: 1, 1
- superpathway of histidine, purine, and pyrimidine biosynthesis: 1, 2
- Starch and sucrose metabolism: 1, 2
- Phenylalanine metabolism: 1, 1
- Thiamine metabolism: 1, 1
- enterobacterial common antigen biosynthesis: 1, 1
- rubber biosynthesis: 1, 2
- Nitrogen metabolism: 1, 0
- aminopropanol phosphate biosynthesis II: 1, 0
- Tropane, piperidine and pyridine alkaloid biosynthesis: 1, 0

Biomass reaction GramNegativeBiomass auto biomass: 0.010648 Dianteisoheptadecanoylphosphatidylglycerol + 0.00309647 FAD + 0.00309647 2-Demethylmenaquinone 8 + 0.241799 L-Isoleucine + 0.50987 Glycine + 0.010648 Diisoheptadecanoylphosphatidylethanolamine + 0.00309647 NADP + 0.427934 L-Alanine + Protein biosynthesis + 0.0761465 L-Cysteine + 0.010648 Diisoheptadecanoylphosphatidylglycerol + 0.00309647 Zn2+ + 0.0250106 core oligosaccharide lipid A + 35.5403 H2O + 0.127801 L-Methionine + 0.154519 L-Phenylalanine + 0.0160207 dGTP + 0.0250106 Peptidoglycan polymer (n subunits) + 0.120677 L-Tyrosine + 0.00309647 CoA + 0.010648 Dianteisoheptadecanoylphosphatidylethanolamine + 0.00309647 Siroheme + 0.135407 GTP + 0.00309647 Cl- + 0.00309647 5-Methyltetrahydrofolate + 0.184355 L-Proline + 0.0908319 UTP + 0.00309647 Tetrahydrofolate + 0.00309647 Cu2+ + 0.352233 L-Valine + 0.010648 Stearoylcardiolipin (B. subtilis) + 0.00309647 10-Formyltetrahydrofolate + 0.375389 L-Leucine + 0.00309647 Spermidine + 0.00309647 Mn2+ + 0.00309647 Mg + 0.200831 L-Aspartate + 0.211073 L-Threonine + 0.285438 L-Lysine + 0.00309647 Putrescine + 0.00309647 Sulfate + 0.010648 Phosphatidylglycerol dioctadecanoyl + 0.010648 Isoheptadecanoylcardiolipin (B. subtilis) + 0.0792636 L-Histidine + 0.0472019 L-Tryptophan + RNA transcription + 0.00309647 TPP + 0.200831 L-Asparagine + 0.0250106 Bactoprenyl diphosphate + 0.179456 L-Serine + 0.219088 L-Glutamine + DNA replication + 0.00309647 Riboflavin + 0.00309647 Ca2+ + 0.0160207 dCTP + 0.00309647 Fe2+ + 0.010648 Anteisoheptadecanoylcardiolipin (B. subtilis) + 0.00309647 GSH + 0.00309647 Pyridoxal phosphate + 0.00309647 NAD + 0.00309647 Calomide + 0.00309647 Menaquinone 8 + 0.0160207 TTP + 0.00309647 Co2+ + 0.00309647 K+ + 0.0160207 dATP + 0.00309647 Ubiquinone-8 + 40.1102 ATP + 0.00309647 fe3 + 0.00309647 ACP + 0.00309647 S-Adenosyl-L-methionine + 0.0841036 CTP + 0.010648 phosphatidylethanolamine dioctadecanoyl + 0.246697 L-Arginine + 0.00309647 Heme + 0.219088 L-Glutamate => 40 ADP + 0.0250106 Peptidoglycan polymer (n-1 subunits) + 0.00309647 Dimethylbenzimidazole + 40 H+ + 0.00309647 Cobinamide + 0.00309647 apo-ACP + Biomass + 0.484601 PPi + 39.9969 Phosphate